One subsystem of AGORA2 Bacteroides sp D22, a genome-scale metabolic model of Bacteroides sp D22, version 2.01: 24 reactions and 16 genes.

1. dihydroxy-acid dehydratase (2,3-dihydroxy-3-methylbutanoate), EC 4.2.1.9
   (R)-2,3-Dihydroxy-3-methylbutanoate => 3-methyl-2-oxobutanoate + H2O  (cytosol)
   Genes: 585544.3.228.peg
   MetaNetX MNXR68691

2. 3-methyl-2-oxobutanoate synthase, EC 2.3.3.13, 4.1.3.12
   3-Carboxy-3-hydroxy-4-methylpentanoate + CoA + H+ <=> 3-methyl-2-oxobutanoate + Acetyl-CoA + H2O  (cytosol)
   Genes: 585544.3.3829.peg
   MetaNetX MNXR3135

3. Valine Transaminase, EC 2.6.1.42, 2.6.1.6
   2-Oxoglutarate + L-valine <=> 3-methyl-2-oxobutanoate + L-glutamate  (cytosol)
   Genes: 585544.3.639_18.peg
   KEGG R01214; MetaNetX MNXR96230

4. Isoleucine Transaminase, EC 2.6.1.42
   2-Oxoglutarate + L-isoleucine <=> 3-methyl-2-oxopentanoate + L-glutamate  (cytosol)
   Genes: 585544.3.639_18.peg
   Rhea 24804; KEGG R02199; MetaNetX MNXR96228

5. Leucine Transaminase, EC 2.6.1.42, 2.6.1.6, 2.6.1.67
   2-Oxoglutarate + L-leucine <=> 4-methyl-2-oxopentanoate + L-glutamate  (cytosol)
   Genes: 585544.3.639_18.peg
   Rhea 18324; KEGG R01090; MetaNetX MNXR96229

6. citramalate synthase
   Acetyl-CoA + H2O + Pyruvate => (R)-2-Methylmalate + CoA + H+  (cytosol)
   Genes: 585544.3.3832.peg

7. (2R,3S)-3-methylmalate:NAD+ oxidoreductase
   D-erythro-3-Methylmalate + NAD+ => 2-Oxobutanoate + CO2 + NADH  (cytosol)
   Genes: 585544.3.3833.peg

8. (S)-2-Aceto-2-hydroxybutanoate pyruvate-lyase (carboxylating), EC 2.2.1.6
   2-Oxobutanoate + Hydroxy ethyl Thiamin diphosphate <=> (S)-2-Aceto-2-hydroxybutanoate + Thiamine diphosphate  (cytosol)
   Genes: 585544.3.226_7.peg or 585544.3.227_6.peg
   MetaNetX MNXR79679

9. (S)-2-Aceto-2-hydroxybutanoate isomerase, EC 1.1.1.86, 5.4.99.3
   (S)-2-Aceto-2-hydroxybutanoate <=> (R)-3-Hydroxy-3-methyl-2-oxopentanoate  (cytosol)
   Genes: 585544.3.peg.224
   MetaNetX MNXR76597

10. (R)-2,3-Dihydroxy-3-methylpentanoate:NADP+ oxidoreductase, EC 1.1.1.86
   (R)-2,3-Dihydroxy-3-methylpentanoate + NADP+ <=> (R)-3-Hydroxy-3-methyl-2-oxopentanoate + H+ + NADPH  (cytosol)
   Genes: 585544.3.peg.224
   MetaNetX MNXR83171

11. ketol-acid reductoisomerase (2-Acetolactate), EC 1.1.1.86
   (S)-2-Aceto-2-hydroxybutanoate + H+ + NADPH <=> (R)-2,3-Dihydroxy-3-methylpentanoate + NADP+  (cytosol)
   Genes: 585544.3.224.peg

12. Dihydroxy-acid dehydratase (2,3-dihydroxy-3-methylpentanoate), EC 4.2.1.9
   (R)-2,3-Dihydroxy-3-methylpentanoate => 3-methyl-2-oxopentanoate + H2O  (cytosol)
   Genes: 585544.3.228.peg
   MetaNetX MNXR79704

13. pyruvatethiamin diphosphate acetaldehydetransferase, EC 2.2.1.6
   H+ + Pyruvate + Thiamine diphosphate => CO2 + Hydroxy ethyl Thiamin diphosphate  (cytosol)
   Genes: 585544.3.peg.226 and 585544.3.peg.227
   MetaNetX MNXR73600

14. 2-Acetolactate pyruvate-lyase (carboxylating), EC 2.2.1.6
   (S)-2-Acetolactate + Thiamine diphosphate <=> Hydroxy ethyl Thiamin diphosphate + Pyruvate  (cytosol)
   Genes: 585544.3.226_7.peg or 585544.3.227_6.peg
   MetaNetX MNXR70454

15. 3-isopropylmalate dehydrogenase (EC 1.1.1.85)
   3-Carboxy-2-hydroxy-4-methylpentanoate + NAD+ <=> 3-Carboxy-4-methyl-2-oxopentanoate + H+ + NADH  (cytosol)
   Genes: 585544.3.3833.peg
   MetaNetX MNXR3132

16. 2-Oxo-4-methyl-3-carboxypentanoate decarboxylation, EC 1.1.1.85
   3-Carboxy-4-methyl-2-oxopentanoate + H+ => 4-methyl-2-oxopentanoate + CO2  (cytosol)
   MetaNetX MNXR3962

17. 3-isopropylmalate dehydratase, EC 4.2.1.33
   3-Carboxy-2-hydroxy-4-methylpentanoate <=> 2-Isopropylmaleate + H2O  (cytosol)
   Genes: 585544.3.3830_15.peg or 585544.3.3831_16.peg
   MetaNetX MNXR3134

18. 2-isopropylmalate hydratase, EC 4.2.1.33
   2-Isopropylmaleate + H2O <=> 3-Carboxy-3-hydroxy-4-methylpentanoate  (cytosol)
   Genes: 585544.3.3830_15.peg or 585544.3.3831_16.peg
   MetaNetX MNXR3133

19. ketol-acid reductoisomerase (2,3-dihydroxy-3-methylbutanoate), EC 1.1.1.86
   (R)-2,3-Dihydroxy-3-methylbutanoate + NADP+ <=> (S)-2-Acetolactate + H+ + NADPH  (cytosol)
   Genes: 585544.3.224.peg
   MetaNetX MNXR69294

20. (S)-2-Acetolactate isomerase, EC 5.4.99.3, 1.1.1.86
   (S)-2-Acetolactate <=> 2-Oxo-3-hydroxyisovalerate  (cytosol)
   Genes: 585544.3.224.peg
   MetaNetX MNXR74397

21. ketol-acid reductoisomerase (2,3-dihydroxy-3-methylbutanoate), EC 1.1.1.86
   (R)-2,3-Dihydroxy-3-methylbutanoate + NADP+ <=> 2-Oxo-3-hydroxyisovalerate + H+ + NADPH  (cytosol)
   Genes: 585544.3.224.peg
   MetaNetX MNXR74267

22. Leucine oxidation by gut bacteria
   2 H2O + 3 L-leucine => CO2 + 2 Isocaproate + Isovalerate, 3-Methylbutanoate + 3 Ammonium  (cytosol)

23. Methylmalonyl Coenzyme A Decarboxylase, EC 4.1.1.9
   H+ + (S)-methylmalonyl-CoA(5-) => CO2 + Propanoyl-CoA  (cytosol)
   Genes: 585544.3.peg.1993 or (585544.3.peg.3422 and 585544.3.peg.3425)
   MetaNetX MNXR74464

24. Valine oxidation by gut bacteria
   4 H2O + 5 L-valine => CO2 + H+ + 6 Isobutyrate, 2-Methylpropanoate + 5 Ammonium  (cytosol)

Genes: 585544.3.peg.224, 585544.3.3829.peg, 585544.3.226_7.peg, 585544.3.227_6.peg, 585544.3.peg.226, 585544.3.peg.227, 585544.3.224.peg, 585544.3.3832.peg, 585544.3.228.peg, 585544.3.639_18.peg, 585544.3.3833.peg, 585544.3.3830_15.peg, 585544.3.3831_16.peg, 585544.3.peg.1993, 585544.3.peg.3422, 585544.3.peg.3425

Subsystem: Valine, leucine, and isoleucine metabolism